Cardiolipin Biosynthesis CL(8:0/i-16:0/i-17:0/a-25:0) (SMP0438291)

Organism: Homo sapiens
Category: Metabolite Pathway / Metabolic

Summary:
Cardiolipin (CL) is an important component of the inner mitochondrial membrane where it constitutes about 20% of the total lipid composition. It is essential for the optimal function of numerous enzymes that are involved in mitochondrial energy metabolism (Wikipedia). Cardiolipin biosynthesis occurs mainly in the mitochondria, but there also exists an alternative synthesis route for CDP-diacylglycerol that takes place in the endoplasmic reticulum. This second route may supplement this pathway. All membrane-localized enzymes are coloured dark green in the image. First, dihydroxyacetone phosphate (or glycerone phosphate) from glycolysis is used by the cytosolic enzyme glycerol-3-phosphate dehydrogenase [NAD(+)] to synthesize sn-glycerol 3-phosphate. Second, the mitochondrial outer membrane enzyme glycerol-3-phosphate acyltransferase esterifies an acyl-group to the sn-1 position of sn-glycerol 3-phosphate to form 1-acyl-sn-glycerol 3-phosphate (lysophosphatidic acid or LPA). Third, the enzyme 1-acyl-sn-glycerol-3-phosphate acyltransferase converts LPA into phosphatidic acid (PA or 1,2-diacyl-sn-glycerol 3-phosphate) by esterifying an acyl-group to the sn-2 position of the glycerol backbone. PA is then transferred to the inner mitochondrial membrane to continue cardiolipin synthesis. Fourth, magnesium-dependent phosphatidate cytidylyltransferase catalyzes the conversion of PA into CDP-diacylglycerol. Fifth, CDP-diacylglycerol--glycerol-3-phosphate 3-phosphatidyltransferase synthesizes phosphatidylglycerophosphate (PGP). Sixth, phosphatidylglycerophosphatase and protein-tyrosine phosphatase dephosphorylates PGP to form phosphatidylglycerol (PG). Last, cardiolipin synthase catalyzes the synthesis of cardiolipin by transferring a phosphatidyl group from a second CDP-diacylglycerol to PG. It requires a divalent metal cation cofactor.

References:
PMID 16678169, PMID 21173190, PMID 22409430, PMID 16460752, PMID 24549054, PMID 7772607, PMID 14702039, PMID 17974005